Cardiolipin Biosynthesis CL(16:0/18:0/16:0/18:2(9Z,12Z)) (SMP0027105, PW027982)

Organism: Homo sapiens
Category: Metabolic

Description
Cardiolipin (CL) is an important component of the inner mitochondrial membrane where it constitutes about 20% of the total lipid composition. It is essential for the optimal function of numerous enzymes that are involved in mitochondrial energy metabolism. (Wikipedia) Cardiolipin biosynthesis occurs mainly in the mitochondria, but there also exists an alternative synthesis route for CDP-diacylglycerol that takes place in the endoplasmic reticulum. This second route may supplement this pathway. All membrane-localized enzymes are coloured dark green in the image. First, dihydroxyacetone phosphate (or glycerone phosphate) from glycolysis is used by the cytosolic enzyme glycerol-3-phosphate dehydrogenase [NAD(+)] to synthesize sn-glycerol 3-phosphate. Second, the mitochondrial outer membrane enzyme glycerol-3-phosphate acyltransferase esterifies an acyl-group to the sn-1 position of sn-glycerol 3-phosphate to form 1-acyl-sn-glycerol 3-phosphate (lysophosphatidic acid or LPA). Third, the enzyme 1-acyl-sn-glycerol-3-phosphate acyltransferase converts LPA into phosphatidic acid (PA or 1,2-diacyl-sn-glycerol 3-phosphate) by esterifying an acyl-group to the sn-2 position of the glycerol backbone. PA is then transferred to the inner mitochondrial membrane to continue cardiolipin synthesis. Fourth, magnesium-dependent phosphatidate cytidylyltransferase catalyzes the conversion of PA into CDP-diacylglycerol. Fifth, CDP-diacylglycerol--glycerol-3-phosphate 3-phosphatidyltransferase synthesizes phosphatidylglycerophosphate (PGP). Sixth, phosphatidylglycerophosphatase and protein-tyrosine phosphatase dephosphorylates PGP to form phosphatidylglycerol (PG). Last, cardiolipin synthase catalyzes the synthesis of cardiolipin by transferring a phosphatidyl group from a second CDP-diacylglycerol to PG. It requires a divalent metal cation cofactor.

Reactions
1. NADH + Dihydroxyacetone phosphate + Hydrogen Ion => NAD + Glycerol 3-phosphate; enzyme: Glycerol-3-phosphate dehydrogenase [NAD(+)], cytoplasmic (GPD1)
2. Palmityl-CoA + Glycerol 3-phosphate => Coenzyme A + LPA(16:0/0:0); enzyme: Glycerol-3-phosphate acyltransferase 1, mitochondrial (GPAM)
3. Stearoyl-CoA + LPA(16:0/0:0) => Coenzyme A + PA(16:0/18:0); enzyme: 1-acyl-sn-glycerol-3-phosphate acyltransferase epsilon (AGPAT5)
4. Cytidine triphosphate + PA(16:0/18:0) => CDP-DG(16:0/18:0) + Pyrophosphate; enzyme: Phosphatidate cytidylyltransferase 2 (CDS2); EC 2.7.7.41
5. CDP-DG(16:0/18:0) + Glycerol 3-phosphate => Cytidine monophosphate + PGP(16:0/18:0); enzyme: CDP-diacylglycerol--glycerol-3-phosphate 3-phosphatidyltransferase, mitochondrial (PGS1); EC 2.7.8.5
6. Water + PGP(16:0/18:0) => PG(16:0/18:0) + Phosphate; enzyme: Phosphatidylglycerophosphatase and protein-tyrosine phosphatase 1 (PTPMT1)
7. CDP-DG(16:0/18:2(9Z,12Z)) + PG(16:0/18:0) => Cytidine monophosphate + CL(16:0/18:0/16:0/18:2(9Z,12Z)); enzyme: Cardiolipin synthase (CRLS1)

Linked pathways
Glycolysis via Dihydroxyacetone phosphate

Proteins
Phosphatidate cytidylyltransferase 2 (CDS2, O95674); Cardiolipin synthase (CRLS1, Q9UJA2); CDP-diacylglycerol--glycerol-3-phosphate 3-phosphatidyltransferase, mitochondrial (PGS1, Q32NB8); Glycerol-3-phosphate acyltransferase 1, mitochondrial (GPAM, Q9HCL2); Glycerol-3-phosphate dehydrogenase [NAD(+)], cytoplasmic (GPD1, P21695); Phosphatidylglycerophosphatase and protein-tyrosine phosphatase 1 (PTPMT1, Q8WUK0); 1-acyl-sn-glycerol-3-phosphate acyltransferase epsilon (AGPAT5, Q9NUQ2)

Metabolites
CDP-DG(16:0/18:0); CDP-DG(16:0/18:2(9Z,12Z)); CL(16:0/18:0/16:0/18:2(9Z,12Z)); Coenzyme A; Cytidine monophosphate; Cytidine triphosphate; Dihydroxyacetone phosphate; Glycerol 3-phosphate; Hydrogen Ion; LPA(16:0/0:0); NAD; NADH; PA(16:0/18:0); PG(16:0/18:0); PGP(16:0/18:0); Palmityl-CoA; Phosphate; Pyrophosphate; Stearoyl-CoA; Water

References
PMID 16678169, PMID 21173190, PMID 22409430, PMID 18238778, PMID 16460752, PMID 24549054, PMID 7772607, PMID 14702039, PMID 17974005